m9-EX_glc_e7.44-EX_h2o2_e0.5-oxidative_stress_7minContext_Model (extrevaro/e-merlin): Transport
Organism: Pseudomonas putida KT2440
7 reactions and 17 genes.
The model file names no subsystems; reactions are grouped by the subsystem or pathway that their identifiers have in BiGG, VMH, KEGG or MetaCyc, so a group may be only a fragment of its pathway.

reaction | equation | compartment | EC | gene rule | PMID
Cytochrome c peroxidase | 2 Ferrocytochrome c C42H53FeN8O6S2 [cytosol] + Hydrogen peroxide [periplasm] -> 2 Ferricytochrome c C42H52FeN8O6S2 [cytosol] + 2 H2O [periplasm] | several | - | PP_2943 | -
Glycine transport via ABC system | ATP C10H12N5O13P3 [cytosol] + Glycine [periplasm] + H2O [cytosol] -> ADP C10H12N5O10P2 [cytosol] + Glycine [cytosol] + H+ [cytosol] + Phosphate [cytosol] | several | - | PP_1297 and PP_1298 and PP_1299 and PP_1300 | -
Taurine transport via ABC system | ATP C10H12N5O13P3 [cytosol] + H2O [cytosol] + Taurine C2H7NO3S [extracellular space] -> ADP C10H12N5O10P2 [cytosol] + H+ [cytosol] + Phosphate [cytosol] + Taurine C2H7NO3S [cytosol] | several | 3.6.3.36 | PP_0209 or PP_0232 | -
Phosphate transport via ABC system | ATP C10H12N5O13P3 [cytosol] + H2O [cytosol] + Phosphate [extracellular space] -> ADP C10H12N5O10P2 [cytosol] + H+ [cytosol] + 2 Phosphate [cytosol] | several | 3.6.3.27 | PP_2659 or PP_5326 | -
Putrescine transport via ABC system | ATP C10H12N5O13P3 [cytosol] + H2O [cytosol] + Putrescine [extracellular space] -> ADP C10H12N5O10P2 [cytosol] + H+ [cytosol] + Phosphate [cytosol] + Putrescine [cytosol] | several | 3.6.3.31 | PP_0411 or PP_1484 or PP_1722 or PP_3817 or PP_5179 | -
Molybdate transport via ABC system | ATP C10H12N5O13P3 [cytosol] + H2O [cytosol] + Molybdate [extracellular space] -> ADP C10H12N5O10P2 [cytosol] + H+ [cytosol] + Molybdate [cytosol] + Phosphate [cytosol] | several | 3.6.3.29 | PP_3830 | -
Sulfate transport via ABC system | ATP C10H12N5O13P3 [cytosol] + H2O [cytosol] + Sulfate [extracellular space] -> ADP C10H12N5O10P2 [cytosol] + H+ [cytosol] + Phosphate [cytosol] + Sulfate [cytosol] | several | 3.6.3.25 | PP_5137 or PP_5168 | -

Genes: PP_2943, PP_1297, PP_1298, PP_1299, PP_1300, PP_0209, PP_0232, PP_2659, PP_5326, PP_0411, PP_1484, PP_1722, PP_3817, PP_5179, PP_3830, PP_5137, PP_5168